Vitamin B6 metabolism in Lactiplantibacillus plantarum
Subsystem of Lactobacillus plantarum strain RI-165 (Tjmoutinho/Lactobacillus), a genome-scale metabolic model of Lactiplantibacillus plantarum. It holds 7 reactions and 4 genes.
The model file names no subsystems; reactions are grouped by the subsystem or pathway that their identifiers have in BiGG, VMH, KEGG or MetaCyc, so a group may be only a fragment of its pathway.

- H2O + NAD + D-Erythrose4-phosphate => NADH + 2 H+ + 4-Phosphoerythronate in the cytosol. D-erythrose 4-phosphate:NAD+ oxidoreductase (EC 1.2.1.72), encoded by 1590_._357_._peg_._1972.
- ATP + Pyridoxal <=> ADP + Pyridoxal phosphate + H+ in the cytosol. ATP:pyridoxal 5'-phosphotransferase (EC 2.7.1.35), encoded by 1590_._357_._peg_._2209.
- H2O + 4-(Phosphonooxy)-threonine => Phosphate + 4-Hydroxy-L-threonine in the cytosol. O-Phospho-4-hydroxy-L-threonine phospho-lyase (adding water) (EC 4.2.3.1), encoded by 1590_._357_._peg_._3021.
- ATP + Pyridoxol <=> ADP + H+ + Pyridoxine phosphate in the cytosol. ATP:pyridoxine 5'-phosphotransferase (EC 2.7.1.-, 2.7.1.35), encoded by 1590_._357_._peg_._2209.
- ATP + PM <=> ADP + H+ + Pyridoxamine phosphate in the cytosol. ATP:pyridoxal 5'-phosphotransferase (EC 2.7.1.35), encoded by 1590_._357_._peg_._2209.
- 2-Oxoglutarate + 4-(Phosphonooxy)-threonine <=> L-Glutamate + 2-Oxo-3-hydroxy-4-phosphobutanoate in the cytosol. O-Phospho-4-hydroxy-L-threonine:2-oxoglutarate aminotransferase (EC 2.6.1.52), encoded by 1590_._357_._peg_._557.
- L-Glutamine + Glyceraldehyde3-phosphate + D-Ribulose5-phosphate => 3 H2O + Phosphate + Pyridoxal phosphate + L-Glutamate + H+ in the cytosol. Pyridoxal 5-phosphate synthase, no gene assigned.